A KEGG organism pathway
Organism: Campylobacter lari subsp. concheus LMG 11760 (Prokaryotes > Bacteria > Campylobacterota > Campylobacter)
Genes are placed on KEGG's reference pathway by orthology. The organism may not use every step.
Only part of this genome's gene assignments is listed here.

## Genes
* rplA (CONCH_0449): large subunit ribosomal protein L1 [K02863]
* rplJ (CONCH_0450): large subunit ribosomal protein L10 [K02864]
* rplK (CONCH_0448): large subunit ribosomal protein L11 [K02867]
* rplM (CONCH_0386): large subunit ribosomal protein L13 [K02871]
* rplN (CONCH_0068): large subunit ribosomal protein L14 [K02874]
* rplO (CONCH_0076): large subunit ribosomal protein L15 [K02876]
* rplP (CONCH_0065): large subunit ribosomal protein L16 [K02878]
* rplQ (CONCH_0096): large subunit ribosomal protein L17 [K02879]
* rplR (CONCH_0074): large subunit ribosomal protein L18 [K02881]
* rplS (CONCH_0945): large subunit ribosomal protein L19 [K02884]
* rplB (CONCH_0061): large subunit ribosomal protein L2 [K02886]
* rplT (CONCH_0032): large subunit ribosomal protein L20 [K02887]
* rplU (CONCH_0179): large subunit ribosomal protein L21 [K02888]
* rplV (CONCH_0063): large subunit ribosomal protein L22 [K02890]
* rplW (CONCH_0060): large subunit ribosomal protein L23 [K02892]
* rplX (CONCH_0069): large subunit ribosomal protein L24 [K02895]
* rplY (CONCH_1315): large subunit ribosomal protein L25 [K02897]
* rpmA (CONCH_0180): large subunit ribosomal protein L27 [K02899]
* rpmB (CONCH_0983): large subunit ribosomal protein L28 [K02902]
* rpmC (CONCH_0066): large subunit ribosomal protein L29 [K02904]
* rplC (CONCH_0058): large subunit ribosomal protein L3 [K02906]
* rpmE (CONCH_1366): large subunit ribosomal protein L31 [K02909]
* rpmF (CONCH_1287): large subunit ribosomal protein L32 [K02911]
* rpmG (CONCH_0444): large subunit ribosomal protein L33 [K02913]
* rpmH (CONCH_0558): large subunit ribosomal protein L34 [K02914]
* rpmI (CONCH_0031): large subunit ribosomal protein L35 [K02916]
* rpmJ (CONCH_0091): large subunit ribosomal protein L36 [K02919]
* rplD (CONCH_0059): large subunit ribosomal protein L4 [K02926]
* rplE (CONCH_0070): large subunit ribosomal protein L5 [K02931]
* rplF (CONCH_0073): large subunit ribosomal protein L6 [K02933]
* rplL (CONCH_0451): large subunit ribosomal protein L7/L12 [K02935]
* rplI (CONCH_0769): large subunit ribosomal protein L9 [K02939]
* rpsA (CONCH_1150): small subunit ribosomal protein S1 [K02945]
* rpsJ (CONCH_0057): small subunit ribosomal protein S10 [K02946]
* rpsK (CONCH_0093): small subunit ribosomal protein S11 [K02948]
* rpsL (CONCH_0455): small subunit ribosomal protein S12 [K02950]
* rpsM (CONCH_0092): small subunit ribosomal protein S13 [K02952]
* rpsN (CONCH_0071): small subunit ribosomal protein S14 [K02954]
* rpsO (CONCH_0895): small subunit ribosomal protein S15 [K02956]
* rpsP (CONCH_0949): small subunit ribosomal protein S16 [K02959]
* rpsQ (CONCH_0067): small subunit ribosomal protein S17 [K02961]
* rpsR (CONCH_0905): small subunit ribosomal protein S18 [K02963]
* rpsS (CONCH_0062): small subunit ribosomal protein S19 [K02965]
* rpsB (CONCH_1048): small subunit ribosomal protein S2 [K02967]
* rpsT (CONCH_0014): small subunit ribosomal protein S20 [K02968]
* rpsU (CONCH_1500): small subunit ribosomal protein S21 [K02970]
* rpsC (CONCH_0064): small subunit ribosomal protein S3 [K02982]
* rpsD (CONCH_0094): small subunit ribosomal protein S4 [K02986]
* rpsE (CONCH_0075): small subunit ribosomal protein S5 [K02988]
* rpsF (CONCH_0903): small subunit ribosomal protein S6 [K02990]
* rpsG (CONCH_0456): small subunit ribosomal protein S7 [K02992]
* rpsH (CONCH_0072): small subunit ribosomal protein S8 [K02994]
* rpsI (CONCH_0387): small subunit ribosomal protein S9 [K02996]

The pathway described above: Ribosome - Campylobacter lari subsp. concheus LMG 11760
KEGG pathway cll03010
Class: Genetic Information Processing > Translation
